Reactions with no subsystem in an organism or community that the file does not name (part 63 of 226)
Subsystem of Universal-model-MNXref-all (YunliEricHsieh/IMIC), a genome-scale metabolic model of an organism or community that the file does not name. It holds 64337 reactions.

17028. MNXR164854_c
   2 a malonyl-[PedD acyl-carrier protein] + a holo [PedI polyketide synthase] + (S)-S-adenosyl-L-methionine + acetyl-CoA + NADPH <-> 2 a holo [PedD acyl-carrier protein] + S-adenosyl-L-homocysteine + 2 CO2 + NADP(+) + CoA + (4S,5R)-5-hydroxy-4-methyl-3-oxohexanoyl-[PedI polyketide synthase]  (cytosol)

17029. MNXR164855_c
   an acetyl-[PedN acyl-carrier protein] + (4S,5R)-5-hydroxy-4-methyl-3-oxohexanoyl-[PedI polyketide synthase] + H2O <-> a holo [PedD acyl-carrier protein] + 3-hydroxy-3-[(2S,3R)-3-hydroxybutan-2-yl]pentanedioyl-[PedI polyketide synthase]  (cytosol)

17030. MNXR164857_c
   4 a malonyl-[PedD acyl-carrier protein] + a holo [PedF polyketide synthase] + 2 (S)-S-adenosyl-L-methionine + glycine + ATP + 4 NADPH + a 2-[(2R,5R,6R)-2-hydroxy-5,6-dimethyl-4-methylideneoxan-2-yl]acetyl-[PedI polyketide synthase] <-> 4 a holo [PedD acyl-carrier protein] + a holo [PedI polyketide synthase] + diphosphate + 2 S-adenosyl-L-homocysteine + 4 CO2 + 4 NADP(+) + AMP + a (3S)-3-hydroxy-4-[(4R,6S)-4-hydroxy-6-({2-[(2R,5R,6R)-2-hydroxy-5,6-dimethyl-4-methylideneoxan-2-yl]acetamido}methyl)-3,3-dimethyloxan-2-yl]butanoyl-[PedF polyketide synthase] + H2O  (cytosol)

17031. MNXR164847_c
   a holo [PedF polyketide synthase] + glycine + ATP + a 2-[(2R,5R,6R)-2-hydroxy-5,6-dimethyl-4-methylideneoxan-2-yl]acetyl-[PedI polyketide synthase] <-> a holo [PedI polyketide synthase] + diphosphate + AMP + a 2-{2-[(2R,5R,6R)-2-hydroxy-5,6-dimethyl-4-methylideneoxan-2-yl]acetamido}acetyl-[PedF polyketide synthase]  (cytosol)

17032. MNXR164853_c
   (S)-S-adenosyl-L-methionine + pseudopederin <-> H(+) + S-adenosyl-L-homocysteine + pederin  (cytosol)

17033. MNXR164943_c
   a [histone H3]-L-lysine-4 + (S)-S-adenosyl-L-methionine <-> a [histone H3]-N6-methyl-L-lysine-4 + S-adenosyl-L-homocysteine  (cytosol)

17034. MNXR164949_c
   a [histone H3]-N6-methyl-L-lysine-4 + (S)-S-adenosyl-L-methionine <-> a [histone H3]-N6,N6-dimethyl-L-lysine-4 + S-adenosyl-L-homocysteine  (cytosol)

17035. MNXR164955_c
   a [histone H3]-N6,N6-dimethyl-L-lysine-4 + (S)-S-adenosyl-L-methionine <-> a [histone H3] N6,N6,N6-trimethyl-L-lysine-4 + S-adenosyl-L-homocysteine  (cytosol)

17036. MNXR164940_c
   a [histone H3]-L-lysine-4 + 3 CO2 + 3 succinate + 3 formaldehyde <-> a [histone H3] N6,N6,N6-trimethyl-L-lysine-4 + 3 2-oxoglutarate + 3 O2  (cytosol)

17037. MNXR164961_c
   a [histone H3]-L-lysine-4 + 3 (S)-S-adenosyl-L-methionine <-> a [histone H3] N6,N6,N6-trimethyl-L-lysine-4 + 3 S-adenosyl-L-homocysteine  (cytosol)

17038. MNXR164966_c
   a [histone H3]-N6,N6-dimethyl-L-lysine-4 + CO2 + succinate + formaldehyde <-> a [histone H3] N6,N6,N6-trimethyl-L-lysine-4 + 2-oxoglutarate + O2  (cytosol)

17039. MNXR117431_c
   GDP-2-acetamido-2,6-dideoxy-alpha-D-xylo-hexos-4-ulose + L-glutamate <-> GDP-4-amino-4,6-dideoxy-alpha-D-N-acetylglucosamine + 2-oxoglutarate  (cytosol)

17040. MNXR117432_c
   acetyl-CoA + GDP-4-amino-4,6-dideoxy-alpha-D-N-acetylglucosamine <-> H(+) + GDP-N,N'-diacetylbacillosamine + CoA  (cytosol)

17041. MNXR117433_c
   H(+) + GDP + 2,4-diacetamido-2,4,6-trideoxy-alpha-D-mannopyranose <-> GDP-N,N'-diacetylbacillosamine + H2O  (cytosol)

17042. MNXR117616_c
   (S)-1-pyrroline-5-carboxylate + 7 CO2 + succinate + guanidine + 2 ethene + 3 H2O <-> 3 H(+) + 3 2-oxoglutarate + 3 O2 + L-arginine  (cytosol)

17043. MNXR117682_c
   neopentalenolactone D + 2-oxoglutarate + O2 <-> neopentalenolactone E + CO2 + succinate + H2O  (cytosol)

17044. MNXR117683_c
   neopentalenolactone E + 2-oxoglutarate + O2 <-> neopentalenolactone F + CO2 + succinate  (cytosol)

17045. MNXR117684_c
   neopentalenolactone F <-> neopentalenoketolactone  (cytosol)

17046. MNXR117940_c
   a [histone H3]-L-lysine-36 + 2 CO2 + 2 succinate + 2 formaldehyde <-> a [histone H3] N6,N6-dimethyl-L-lysine-36 + 2 2-oxoglutarate + 2 O2  (cytosol)

17047. MNXR164952_c
   a [histone H3] N6-methyl-L-lysine-36 + (S)-S-adenosyl-L-methionine <-> a [histone H3] N6,N6-dimethyl-L-lysine-36 + S-adenosyl-L-homocysteine  (cytosol)

17048. MNXR164958_c
   a [histone H3] N6,N6-dimethyl-L-lysine-36 + (S)-S-adenosyl-L-methionine <-> a [histone H3] N6,N6,N6-trimethyl-L-lysine-36 + S-adenosyl-L-homocysteine  (cytosol)

17049. MNXR164964_c
   a [histone H3]-L-lysine-36 + 3 (S)-S-adenosyl-L-methionine <-> a [histone H3] N6,N6,N6-trimethyl-L-lysine-36 + 3 S-adenosyl-L-homocysteine  (cytosol)

17050. MNXR164969_c
   a [histone H3] N6,N6-dimethyl-L-lysine-36 + CO2 + succinate + formaldehyde <-> a [histone H3] N6,N6,N6-trimethyl-L-lysine-36 + 2-oxoglutarate + O2  (cytosol)

17051. MNXR164987_c
   a [histone H3] N6-methyl-L-lysine-36 + 2 CO2 + 2 succinate + 2 formaldehyde <-> a [histone H3] N6,N6,N6-trimethyl-L-lysine-36 + 2 2-oxoglutarate + 2 O2  (cytosol)

17052. MNXR117801_c
   2-oxoglutarate + an aminated amino group donor <-> oxo group + L-glutamate  (cytosol)

17053. MNXR117122_c
   L-3-cyclohex-2'-enylalanine + oxo group <-> an aminated amino group donor + 3-[(1S)-cyclohex-3-en-1-yl)]-2-oxopropanoate  (cytosol)

17054. MNXR119124_c
   2-amino-4-phosphonobutanoate + oxo group <-> an aminated amino group donor + 2-Oxo-4-phosphonobutanoate  (cytosol)

17055. MNXR119516_c
   5-guanidino-2-oxopentanoate + an aminated amino group donor <-> oxo group + L-arginine  (cytosol)

17056. MNXR119717_c
   cytosyl-4'-amino-beta-D-glucuronate + oxo group <-> cytosyl-4'-dehydro-beta-D-glucuronate + an aminated amino group donor  (cytosol)

17057. MNXR119716_c
   cytosylglucuronic acid + Acceptor <-> cytosyl-4'-dehydro-beta-D-glucuronate + a reduced unknown two electron carrier  (cytosol)

17058. MNXR116201_c
   a reduced unknown two electron carrier + (E)-cinnamoyl-CoA <-> 3-phenylpropanoyl-CoA + Acceptor  (cytosol)

17059. MNXR116200_c
   diphosphate + AMP + 3-phenylpropanoyl-CoA <-> 3-phenylpropanoate + ATP + CoA  (cytosol)

17060. MNXR121519_c
   phenylpropanonitrile + 2 H2O <-> 3-phenylpropanoate + NH4(+)  (cytosol)

17061. MNXR133054_c
   2 H(+) + NADH + 3-phenylpropanoate <-> 3-phenylpropanal + NAD(+) + H2O  (cytosol)

17062. MNXR133834_c
   H(+) + NADH + 3-phenylpropanal <-> 3-Phenyl-1-propanol + NAD(+)  (cytosol)

17063. MNXR172144_c
   3-Phenyl-1-propanol + N,N-dimethyl-4-nitrosoaniline <-> 3-phenylpropanal + 4-(hydroxylamino)-N,N-dimethylaniline  (cytosol)

17064. MNXR172172_c
   3-Phenyl-1-propanol + 3,4-dimethoxybenzaldehyde <-> 3-phenylpropanal + (3,4-dimethoxyphenyl)methanol  (cytosol)

17065. MNXR194246_c
   L-alanine + 3-phenylpropanal <-> 3-phenylpropylamine + pyruvate  (cytosol)

17066. MNXR114649_c
   H(+) + pyruvate + H2O2 <-> methylglyoxal + O2 + H2O  (cytosol)

17067. MNXR101552_c
   2 H(+) + methylglyoxal + phosphate <-> glyceraldehyde 3-phosphate  (cytosol)

17068. MNXR130316_c
   4-Hydroxy-3-oxobutylphosphonate + glyceraldehyde 3-phosphate <-> [(2R,3S,4S,5R)-3,4,5-trihydroxy-5-(phosphonohydroxymethyl)oxolan-2-yl]methyl phosphate  (cytosol)

17069. MNXR144947_c
   3 H(+) + NADH + (2R)-3-phospho-glyceroyl phosphate <-> glyceraldehyde 3-phosphate + NAD(+) + phosphate  (cytosol)

17070. MNXR144949_c
   3 H(+) + (2R)-3-phospho-glyceroyl phosphate + NADPH <-> NADP(+) + glyceraldehyde 3-phosphate + phosphate  (cytosol)

17071. MNXR117608_c
   H(+) + O2 + (+)-alpha-santalene + NADPH <-> NADP(+) + alpha-Santalol + H2O  (cytosol)

17072. MNXR117633_c
   H(+) + 3-oxopentanoyl-CoA + NADPH <-> (3R)-3-hydroxypentanoyl-CoA + NADP(+)  (cytosol)

17073. MNXR170421_c
   (3R)-3-hydroxypentanoyl-CoA + H2O <-> H(+) + CoA + (3R)-3-hydroxypentanoate  (cytosol)

17074. MNXR176449_c
   3-oxopentanoyl-CoA + NADP(+) <-> (3R)-3-hydroxypentanoyl-CoA + NADPH  (cytosol)

17075. MNXR190417_c
   (3R)-3-hydroxypentanoyl-CoA <-> (2E)-pentenoyl-CoA + H2O  (cytosol)

17076. MNXR158650_c
   2 H(+) + (2E)-pentenoyl-CoA + FADH2 <-> pentanoyl-CoA + FAD  (cytosol)

17077. MNXR157401_c
   3 H(+) + NADH + acetyl-CoA + FADH2 + propanoyl-CoA <-> pentanoyl-CoA + FAD + CoA + NAD(+) + H2O  (cytosol)

17078. MNXR157409_c
   3 H(+) + NADH + acetyl-CoA + pentanoyl-CoA + FADH2 <-> heptanoyl-CoA + FAD + CoA + NAD(+) + H2O  (cytosol)

17079. MNXR130547_c
   heptanoyl-CoA + 2,6-dichloroindophenol <-> trans-Hept-2-enoyl-CoA + Reduced 2,6-Dichlorophenolindophenol  (cytosol)

17080. MNXR129748_c
   octanoyl-CoA + Electron-transferring flavoprotein <-> CO2 + Reduced electron-transferring flavoprotein + trans-Hept-2-enoyl-CoA  (cytosol)

17081. MNXR129747_c
   3-methyl-(2E)-butenoyl-CoA + CO2 + Reduced electron-transferring flavoprotein <-> 3-methylbutanoyl-CoA + Electron-transferring flavoprotein  (cytosol)

17082. MNXR122052_c
   H(+) + 3-methylbutanoyl-CoA + 2 malonyl-CoA <-> 2 CO2 + 6-isobutyl-4-hydroxy-2-pyrone + 3 CoA  (cytosol)

17083. MNXR122053_c
   2 H(+) + 3-methylbutanoyl-CoA + 3 malonyl-CoA <-> 3 CO2 + 6-(4-methyl-2-oxopentyl)-4-hydroxy-2-pyrone + 4 CoA  (cytosol)

17084. MNXR123141_c
   3-methyl-(2E)-butenoyl-CoA + a reduced electron-transfer flavoprotein <-> 3-methylbutanoyl-CoA + an oxidized electron-transfer flavoprotein  (cytosol)

17085. MNXR130266_c
   acetoacetyl-CoA + isovalerate <-> 3-methylbutanoyl-CoA + acetoacetate  (cytosol)

17086. MNXR134839_c
   3-methylbutanoyl-CoA + 6 malonyl-CoA + 12 NADPH <-> 6 CO2 + 12 NADP(+) + 7 CoA + fa11 + 5 H2O  (cytosol)

17087. MNXR117652_c
   kauralexin A3 + O2 + NADPH <-> kauralexin A2 + NADP(+) + H2O  (cytosol)

17088. MNXR117653_c
   ent-kaur-16-ene + O2 + NADPH <-> kauralexin A1 + NADP(+) + H2O  (cytosol)

17089. MNXR117651_c
   kauralexin A1 + O2 <-> kauralexin A3 + H2O  (cytosol)

17090. MNXR176460_c
   kauralexin A1 + O2 + NADPH <-> kauralexin A3 + NADP(+) + H2O  (cytosol)

17091. MNXR117655_c
   kauralexin B3 + O2 + NADPH <-> kauralexin B2 + NADP(+) + H2O  (cytosol)

17092. MNXR117656_c
   kauralexin B1 + NADP(+) + H2O <-> ent-isokaurene + O2 + NADPH  (cytosol)

17093. MNXR113300_c
   diphosphate + ent-isokaurene <-> ent-copalyl diphosphate  (cytosol)

17094. MNXR109314_c
   diphosphate + ent-kaur-16-ene <-> ent-copalyl diphosphate  (cytosol)

17095. MNXR112560_c
   diphosphate + ent-sandaracopimara-8(14),15-diene <-> ent-copalyl diphosphate  (cytosol)

17096. MNXR112561_c
   diphosphate + ent-pimara-8(14),15-diene <-> ent-copalyl diphosphate  (cytosol)

17097. MNXR113094_c
   diphosphate + ent-pimara-9(11),15-diene <-> ent-copalyl diphosphate  (cytosol)

17098. MNXR117833_c
   diphosphate + (Z)-biformene <-> ent-copalyl diphosphate  (cytosol)

17099. MNXR117841_c
   diphosphate + (-)-ent-copalol <-> ent-copalyl diphosphate + H2O  (cytosol)

17100. MNXR117842_c
   diphosphate + ent-manool <-> ent-copalyl diphosphate + H2O  (cytosol)

17101. MNXR134609_c
   diphosphate + pimara-8(14),15-diene <-> ent-copalyl diphosphate  (cytosol)

17102. MNXR134610_c
   diphosphate + abieta-7,13-diene <-> ent-copalyl diphosphate  (cytosol)

17103. MNXR134611_c
   diphosphate + abieta-8(14),12-diene <-> ent-copalyl diphosphate  (cytosol)

17104. MNXR134612_c
   diphosphate + neoabietadiene <-> ent-copalyl diphosphate  (cytosol)

17105. MNXR134613_c
   diphosphate + Palustradiene <-> ent-copalyl diphosphate  (cytosol)

17106. MNXR136753_c
   ent-copalyl diphosphate <-> Ginkgolide A  (cytosol)

17107. MNXR170296_c
   diphosphate + ent-atiserene <-> ent-copalyl diphosphate  (cytosol)

17108. MNXR171053_c
   diphosphate + dolabradiene <-> ent-copalyl diphosphate  (cytosol)

17109. MNXR175222_c
   diphosphate + ent-abieta-8(14),12-diene <-> ent-copalyl diphosphate  (cytosol)

17110. MNXR191356_c
   diphosphate + ent-cassa-12,15-diene <-> ent-copalyl diphosphate  (cytosol)

17111. MNXR191357_c
   diphosphate + ent-cassa-12,15-diene <-> ent-copalyl diphosphate  (cytosol)

17112. MNXR193385_c
   diphosphate + (16R)-ent-kauran-16-ol <-> ent-copalyl diphosphate + H2O  (cytosol)

17113. MNXR150658_c
   ent-isokaurene + [Reduced NADPH---hemoprotein reductase] + O2 <-> ent-2alpha-hydroxyisokaurene + [Oxidized NADPH---hemoprotein reductase] + H2O  (cytosol)

17114. MNXR119356_c
   ent-2alpha-hydroxyisokaurene <-> oryzalide A  (cytosol)

17115. MNXR163574_c
   ent-2alpha-hydroxyisokaurene + [Reduced NADPH---hemoprotein reductase] + O2 <-> [Oxidized NADPH---hemoprotein reductase] + ent-2alpha,3alpha-Dihydroxyisokaurene + H2O  (cytosol)

17116. MNXR148265_c
   flavonoid + [Reduced NADPH---hemoprotein reductase] + O2 <-> 3'-Hydroxyflavonoid + [Oxidized NADPH---hemoprotein reductase] + H2O  (cytosol)

17117. MNXR148302_c
   morphine + [Oxidized NADPH---hemoprotein reductase] + formaldehyde + H2O <-> [Reduced NADPH---hemoprotein reductase] + codeine + O2  (cytosol)

17118. MNXR148391_c
   (S)-scoulerine + [Reduced NADPH---hemoprotein reductase] + O2 <-> (S)-cheilanthifoline + [Oxidized NADPH---hemoprotein reductase] + 2 H2O  (cytosol)

17119. MNXR148392_c
   (S)-scoulerine + a reduced flavin + O2 <-> (S)-cheilanthifoline + an oxidized flavin + 2 H2O  (cytosol)

17120. MNXR148393_c
   H(+) + (S)-scoulerine + O2 + NADPH <-> (S)-cheilanthifoline + NADP(+) + 2 H2O  (cytosol)

17121. MNXR148902_c
   (S)-cheilanthifoline + [Reduced NADPH---hemoprotein reductase] + O2 <-> (S)-stylopine + [Oxidized NADPH---hemoprotein reductase] + 2 H2O  (cytosol)

17122. MNXR148903_c
   (S)-cheilanthifoline + a reduced flavin + O2 <-> (S)-stylopine + an oxidized flavin + 2 H2O  (cytosol)

17123. MNXR148904_c
   H(+) + (S)-cheilanthifoline + O2 + NADPH <-> (S)-stylopine + NADP(+) + 2 H2O  (cytosol)

17124. MNXR164632_c
   coptisine + 2 H2O2 <-> H(+) + (S)-stylopine + 2 O2  (cytosol)

17125. MNXR187696_c
   (S)-cheilanthifoline + Reduced flavin + O2 <-> (S)-stylopine + Flavin + 2 H2O  (cytosol)

17126. MNXR184217_c
   formate + 4,4-dimethyl-5alpha-cholesta-8,14,24-trien-3beta-ol + Flavin + H2O <-> 4,4-Dimethyl-14a-formyl-5alpha-cholesta-8,24-dien-3beta-ol + Reduced flavin + O2  (cytosol)

17127. MNXR164604_c
   2 a reduced ferredoxin [iron-sulfur] cluster + 32-Hydroxylanosterol + O2 <-> 2 an oxidized ferredoxin [iron-sulfur] cluster + 4,4-Dimethyl-14a-formyl-5alpha-cholesta-8,24-dien-3beta-ol + 2 H2O  (cytosol)

17128. MNXR120305_c
   2 NADH + 2 an oxidized ferredoxin [iron-sulfur] cluster + (E)-caffeoyl-CoA <-> hydrocaffeoyl-CoA + 2 a reduced ferredoxin [iron-sulfur] cluster + 2 NAD(+)  (cytosol)

17129. MNXR186789_c
   2 NADH + (E)-caffeoyl-CoA + 2 Oxidized-ferredoxins <-> hydrocaffeoyl-CoA + 2 Reduced-ferredoxins + 2 NAD(+)  (cytosol)

17130. MNXR177030_c
   Oxidized-ferredoxins + O-(S-(9Z)-octadecenoylpantetheine-4'-phosphoryl)-L-serine residue + 2 H2O <-> a stearoyl-[acp] + Reduced-ferredoxins + O2  (cytosol)

17131. MNXR117982_c
   malonyl-CoA + a stearoyl-[acp] <-> 2 CO2 + nonadec-1-ene + CoA + a soluble [acyl-carrier protein]  (cytosol)

17132. MNXR117965_c
   CO2 + nonadec-1-ene + 2 H2O <-> H(+) + eicosanoate + H2O2  (cytosol)

17133. MNXR120755_c
   diphosphate + icosanoyl-AMP <-> H(+) + eicosanoate + ATP  (cytosol)

17134. MNXR132342_c
   sphing-4-enine + eicosanoate <-> N-Eicosanoyl-D-sphingosine + H2O  (cytosol)

17135. MNXR132950_c
   2 H(+) + NADH + eicosanoate <-> icosanal + NAD(+) + H2O  (cytosol)

17136. MNXR175278_c
   eicosan-1-ol + O2 <-> icosanal + H2O2  (cytosol)

17137. MNXR181432_c
   H(+) + icosanal + NADPH <-> eicosan-1-ol + NADP(+)  (cytosol)

17138. MNXR167437_c
   1-O-eicosanyl (9Z)-octadecenoate + CoA <-> (9Z)-octadecenoyl-CoA + eicosan-1-ol  (cytosol)

17139. MNXR119101_c
   (9Z)-octadecenoyl-CoA + 1-(9Z-octadecenoyl)-sn-glycero-3-phosphate <-> CoA + 1,2-di-(9Z-octadecenoyl)-sn-glycero-3-phosphate  (cytosol)

17140. MNXR119115_c
   H(+) + (9Z)-octadecenoate + 1-(9Z-octadecenoyl)-sn-glycero-3-phosphate <-> 1,2-di-(9Z-octadecenoyl)-sn-glycero-3-phosphate + H2O  (cytosol)

17141. MNXR167788_c
   H(+) + ADP + 1,2-di-(9Z-octadecenoyl)-sn-glycero-3-phosphate <-> ATP + 1,2-di-(9Z-octadecenoyl)-sn-glycerol  (cytosol)

17142. MNXR119137_c
   (9Z)-octadecenoyl-CoA + 2-(9Z-octadecenoyl)-glycerol <-> CoA + 1,2-di-(9Z-octadecenoyl)-sn-glycerol  (cytosol)

17143. MNXR127187_c
   (9Z)-octadecenoyl-CoA + 1,2-di-(9Z-octadecenoyl)-sn-glycerol <-> 1,2,3-tri-(9Z-octadecenoyl)-glycerol + CoA  (cytosol)

17144. MNXR127242_c
   (9Z)-octadecenoate + Dioleoylglycerol <-> 1,2,3-tri-(9Z-octadecenoyl)-glycerol + H2O  (cytosol)

17145. MNXR127499_c
   H(+) + (9Z)-octadecenoate + 1,2-di-(9Z-octadecenoyl)-sn-glycerol <-> 1,2,3-tri-(9Z-octadecenoyl)-glycerol + H2O  (cytosol)

17146. MNXR167446_c
   1,2,3-tri-(9Z-octadecenoyl)-glycerol + glycerol <-> 1,2-di-(9Z-octadecenoyl)-glycerol + 1-(9Z-octadecenoyl)-sn-glycerol  (cytosol)

17147. MNXR167394_c
   (9Z)-octadecenoyl-CoA + 1-(9Z-octadecenoyl)-sn-glycerol <-> 1,2-di-(9Z-octadecenoyl)-glycerol + CoA  (cytosol)

17148. MNXR167445_c
   1,2-di-(9Z-octadecenoyl)-glycerol + glycerol <-> 2 1-(9Z-octadecenoyl)-sn-glycerol  (cytosol)

17149. MNXR119136_c
   H(+) + (9Z)-octadecenoate + glycerol <-> 1-(9Z-octadecenoyl)-sn-glycerol + H2O  (cytosol)

17150. MNXR159533_c
   1-(9Z-octadecenoyl)-sn-glycerol + Rtotal c <-> Diacylglycerol (homo sapiens) + H2O  (cytosol)

17151. MNXR100486_c
   phosphatidylethanolamine + G00146 <-> Diacylglycerol (homo sapiens) + Phosphoethanolaminyl-mannosyl-glucosylaminyl-acylphosphatidylinositol (H5)  (cytosol)

17152. MNXR100496_c
   phosphatidylethanolamine + Dimannosyl-glucosaminyl-acylphosphatidylinositol (H3) <-> (mannosyl),(phosphoethanolaminyl)-mannosyl-glucosylaminyl-acylphosphatidylinositol (B) + Diacylglycerol (homo sapiens)  (cytosol)

17153. MNXR142703_c
   Dolichol phosphate, human liver homolog + 10 (dimannosyl),(phosphoethanolaminyl)-mannosyl-glucosylaminyl-acylphosphatidylinositol (H6) <-> Dolichyl phosphate D-mannose, human liver homolog + 10 (mannosyl),(phosphoethanolaminyl)-mannosyl-glucosylaminyl-acylphosphatidylinositol (B)  (cytosol)

17154. MNXR142813_c
   Dolichol phosphate, human liver homolog + (alpha-D-Mannosyl)5-beta-D-mannosyl-diacetylchitobiosyldiphosphodolichol, human liver homolog <-> Dolichyl phosphate D-mannose, human liver homolog + (alpha-D-Mannosyl)4-beta-D-mannosyl-diacetylchitobiosyldiphosphodolichol, human liver homolog  (cytosol)

17155. MNXR142815_c
   Dolichol phosphate, human liver homolog + (alpha-D-Mannosyl)6-beta-D-mannosyl-diacetylchitobiosyldiphosphodolichol, human liver homolog <-> Dolichyl phosphate D-mannose, human liver homolog + (alpha-D-Mannosyl)5-beta-D-mannosyl-diacetylchitobiosyldiphosphodolichol, human liver homolog  (cytosol)

17156. MNXR142817_c
   Dolichol phosphate, human liver homolog + (alpha-D-Mannosyl)7-beta-D-mannosyl-diacetylchitobiosyldiphosphodolichol, human liver homolog <-> Dolichyl phosphate D-mannose, human liver homolog + (alpha-D-Mannosyl)6-beta-D-mannosyl-diacetylchitobiosyldiphosphodolichol, human liver homolog  (cytosol)

17157. MNXR142819_c
   Dolichol phosphate, human liver homolog + (alpha-D-Mannosyl)8-beta-D-mannosyl-diacetylchitobiosyldiphosphodolichol, human liver homolog <-> Dolichyl phosphate D-mannose, human liver homolog + (alpha-D-Mannosyl)7-beta-D-mannosyl-diacetylchitobiosyldiphosphodolichol, human liver homolog  (cytosol)

17158. MNXR143149_c
   Dolichol phosphate, human liver homolog + 10 G00146 <-> Dolichyl phosphate D-mannose, human liver homolog + 10 G00145  (cytosol)

17159. MNXR143151_c
   Dolichol phosphate, human liver homolog + 10 Dimannosyl-glucosaminyl-acylphosphatidylinositol (H3) <-> Dolichyl phosphate D-mannose, human liver homolog + 10 G00146  (cytosol)

17160. MNXR143153_c
   Dolichol phosphate, human liver homolog + 10 Trimannosyl-glucosaminyl-acylphosphatidylinositol (H4) <-> Dolichyl phosphate D-mannose, human liver homolog + 10 Dimannosyl-glucosaminyl-acylphosphatidylinositol (H3)  (cytosol)

17161. MNXR143155_c
   Dolichol phosphate, human liver homolog + 10 (mannosyl),(phosphoethanolaminyl)-mannosyl-glucosylaminyl-acylphosphatidylinositol (B) <-> Dolichyl phosphate D-mannose, human liver homolog + 10 Phosphoethanolaminyl-mannosyl-glucosylaminyl-acylphosphatidylinositol (H5)  (cytosol)

17162. MNXR143157_c
   Dolichol phosphate, human liver homolog + 10 (trimannosyl),(phosphoethanolaminyl)-mannosyl-glucosaminyl-acylphosphatidylinositol (M4C) <-> Dolichyl phosphate D-mannose, human liver homolog + 10 (dimannosyl),(phosphoethanolaminyl)-mannosyl-glucosylaminyl-acylphosphatidylinositol (H6)  (cytosol)

17163. MNXR143159_c
   Dolichol phosphate, human liver homolog + 10 ({[(mannosyl),(phosphoethanolaminyl)]-dimannosyl},{phosphoethanolaminyl})-mannosyl-glucosaminyl-acylphosphatidylinositol (M4B) <-> Dolichyl phosphate D-mannose, human liver homolog + 10 (phosphoethanolaminyl-dimannosyl),(phosphoethanolaminyl)-mannosyl-glucosaminyl-acylphosphatidylinositol (H7)  (cytosol)

17164. MNXR143161_c
   Dolichol phosphate, human liver homolog + 10 M LPAREN em RPAREN 3gacpail hs <-> Dolichyl phosphate D-mannose, human liver homolog + 10 Glycophosphatidylinositol (GPI) anchor precursor (3-(phosphoethanolaminyl-mannosyl)-glucosaminyl-acylphosphatidylinositol) (H8)  (cytosol)

17165. MNXR100527_c
   phosphatidylethanolamine + (phosphoethanolaminyl-dimannosyl),(phosphoethanolaminyl)-mannosyl-glucosaminyl-acylphosphatidylinositol (H7) <-> Glycophosphatidylinositol (GPI) anchor precursor (3-(phosphoethanolaminyl-mannosyl)-glucosaminyl-acylphosphatidylinositol) (H8) + Diacylglycerol (homo sapiens)  (cytosol)

17166. MNXR100532_c
   phosphatidylethanolamine + (phosphoethanolaminyl-mannosyl),(phosphoethanolaminyl)-dimannosyl-glucosaminyl-acylphosphatidylinositol (H7') <-> Glycophosphatidylinositol (GPI) anchor precursor (3-(phosphoethanolaminyl-mannosyl)-glucosaminyl-acylphosphatidylinositol) (H8) + Diacylglycerol (homo sapiens)  (cytosol)

17167. MNXR100539_c
   Glycophosphatidylinositol (GPI)-anchored protein + Glycophosphatidylinositol (GPI) signal sequence (C-terminal peptide) <-> Glycophosphatidylinositol (GPI) anchor precursor (3-(phosphoethanolaminyl-mannosyl)-glucosaminyl-acylphosphatidylinositol) (H8) + Glycophosphatidylinositol (GPI)-anchored protein precursor  (cytosol)

17168. MNXR143162_c
   Dolichol phosphate, human uterine homolog + 10 M LPAREN em RPAREN 3gacpail hs <-> Dolichyl phosphate D-mannose, human uterine homolog + 10 Glycophosphatidylinositol (GPI) anchor precursor (3-(phosphoethanolaminyl-mannosyl)-glucosaminyl-acylphosphatidylinositol) (H8)  (cytosol)

17169. MNXR142704_c
   Dolichol phosphate, human uterine homolog + 10 (dimannosyl),(phosphoethanolaminyl)-mannosyl-glucosylaminyl-acylphosphatidylinositol (H6) <-> Dolichyl phosphate D-mannose, human uterine homolog + 10 (mannosyl),(phosphoethanolaminyl)-mannosyl-glucosylaminyl-acylphosphatidylinositol (B)  (cytosol)

17170. MNXR142814_c
   Dolichol phosphate, human uterine homolog + (alpha-D-Mannosyl)5-beta-D-mannosyl-diacetylchitobiosyldiphosphodolichol, human uterine homolog <-> Dolichyl phosphate D-mannose, human uterine homolog + (alpha-D-Mannosyl)4-beta-D-mannosyl-diacetylchitobiosyldiphosphodolichol, human uterine homolog  (cytosol)

17171. MNXR142816_c
   Dolichol phosphate, human uterine homolog + (alpha-D-Mannosyl)6-beta-D-mannosyl-diacetylchitobiosyldiphosphodolichol, human uterine homolog <-> Dolichyl phosphate D-mannose, human uterine homolog + (alpha-D-Mannosyl)5-beta-D-mannosyl-diacetylchitobiosyldiphosphodolichol, human uterine homolog  (cytosol)

17172. MNXR142818_c
   Dolichol phosphate, human uterine homolog + (alpha-D-Mannosyl)7-beta-D-mannosyl-diacetylchitobiosyldiphosphodolichol, human uterine homolog <-> Dolichyl phosphate D-mannose, human uterine homolog + (alpha-D-Mannosyl)6-beta-D-mannosyl-diacetylchitobiosyldiphosphodolichol, human uterine homolog  (cytosol)

17173. MNXR142820_c
   Dolichol phosphate, human uterine homolog + (alpha-D-Mannosyl)8-beta-D-mannosyl-diacetylchitobiosyldiphosphodolichol, human uterine homolog <-> Dolichyl phosphate D-mannose, human uterine homolog + (alpha-D-Mannosyl)7-beta-D-mannosyl-diacetylchitobiosyldiphosphodolichol, human uterine homolog  (cytosol)

17174. MNXR143150_c
   Dolichol phosphate, human uterine homolog + 10 G00146 <-> Dolichyl phosphate D-mannose, human uterine homolog + 10 G00145  (cytosol)

17175. MNXR143152_c
   Dolichol phosphate, human uterine homolog + 10 Dimannosyl-glucosaminyl-acylphosphatidylinositol (H3) <-> Dolichyl phosphate D-mannose, human uterine homolog + 10 G00146  (cytosol)

17176. MNXR143154_c
   Dolichol phosphate, human uterine homolog + 10 Trimannosyl-glucosaminyl-acylphosphatidylinositol (H4) <-> Dolichyl phosphate D-mannose, human uterine homolog + 10 Dimannosyl-glucosaminyl-acylphosphatidylinositol (H3)  (cytosol)

17177. MNXR143156_c
   Dolichol phosphate, human uterine homolog + 10 (mannosyl),(phosphoethanolaminyl)-mannosyl-glucosylaminyl-acylphosphatidylinositol (B) <-> Dolichyl phosphate D-mannose, human uterine homolog + 10 Phosphoethanolaminyl-mannosyl-glucosylaminyl-acylphosphatidylinositol (H5)  (cytosol)

17178. MNXR143158_c
   Dolichol phosphate, human uterine homolog + 10 (trimannosyl),(phosphoethanolaminyl)-mannosyl-glucosaminyl-acylphosphatidylinositol (M4C) <-> Dolichyl phosphate D-mannose, human uterine homolog + 10 (dimannosyl),(phosphoethanolaminyl)-mannosyl-glucosylaminyl-acylphosphatidylinositol (H6)  (cytosol)

17179. MNXR143160_c
   Dolichol phosphate, human uterine homolog + 10 ({[(mannosyl),(phosphoethanolaminyl)]-dimannosyl},{phosphoethanolaminyl})-mannosyl-glucosaminyl-acylphosphatidylinositol (M4B) <-> Dolichyl phosphate D-mannose, human uterine homolog + 10 (phosphoethanolaminyl-dimannosyl),(phosphoethanolaminyl)-mannosyl-glucosaminyl-acylphosphatidylinositol (H7)  (cytosol)

17180. MNXR100518_c
   phosphatidylethanolamine + (dimannosyl),(phosphoethanolaminyl)-mannosyl-glucosylaminyl-acylphosphatidylinositol (H6) <-> (phosphoethanolaminyl-dimannosyl),(phosphoethanolaminyl)-mannosyl-glucosaminyl-acylphosphatidylinositol (H7) + Diacylglycerol (homo sapiens)  (cytosol)

17181. MNXR100525_c
   phosphatidylethanolamine + Phosphoethanolaminyl-trimannosyl-glucosaminyl-acylphosphatidylinositol (H6') <-> (phosphoethanolaminyl-dimannosyl),(phosphoethanolaminyl)-mannosyl-glucosaminyl-acylphosphatidylinositol (H7) + Diacylglycerol (homo sapiens)  (cytosol)

17182. MNXR100534_c
   (phosphoethanolaminyl-dimannosyl),(phosphoethanolaminyl)-mannosyl-glucosaminyl-acylphosphatidylinositol (H7) + Glycophosphatidylinositol (GPI)-anchored protein precursor <-> Glycophosphatidylinositol (GPI) signal sequence (C-terminal peptide) + (phosphoethanolaminyl-dimannosyl),(phosphoethanolaminyl)-mannosyl-glucosaminyl-acylphosphatidylinositol  (cytosol)

17183. MNXR100535_c
   (phosphoethanolaminyl-dimannosyl),(phosphoethanolaminyl)-mannosyl-glucosaminyl-acylphosphatidylinositol (H7) + Glycophosphatidylinositol (GPI)-anchored protein precursor <-> (phosphoethanolaminyl-dimannosyl),(phosphoethanolaminyl)-mannosyl-glucosaminyl-acylphosphatidylinositol + Glycophosphatidylinositol (GPI) signal sequence (C-terminal peptide)  (cytosol)

17184. MNXR100418_c
   hexadecanoate + Deacylated-(phosphoethanolaminyl-dimannosyl),(phosphoethanolaminyl)-mannosyl-glucosaminyl-acylphosphatidylinositol <-> (phosphoethanolaminyl-dimannosyl),(phosphoethanolaminyl)-mannosyl-glucosaminyl-acylphosphatidylinositol + H2O  (cytosol)

17185. MNXR100540_c
   {[PE-Man-],[PE-]Man},{PE-}Man-GlcN-acylPI + Glycophosphatidylinositol (GPI)-anchored protein precursor <-> {[(Prot-PE-Man),(PE)-Man],[PE]}-Man-GlcN-acylPI + Glycophosphatidylinositol (GPI) signal sequence (C-terminal peptide)  (cytosol)

17186. MNXR100420_c
   hexadecanoate + Deacylated-glycophosphatidylinositol (GPI)-anchored protein <-> {[(Prot-PE-Man),(PE)-Man],[PE]}-Man-GlcN-acylPI + H2O  (cytosol)

17187. MNXR101312_c
   M LPAREN em RPAREN 3gacpail hs + Glycophosphatidylinositol (GPI)-anchored protein precursor <-> M LPAREN em RPAREN 3gacpail prot hs + Glycophosphatidylinositol (GPI) signal sequence (C-terminal peptide)  (cytosol)

17188. MNXR101313_c
   Mannosyl-3-(phosphoethanolaminyl-mannosyl)-glucosaminyl-acylphosphatidylinositol (M4A) + Glycophosphatidylinositol (GPI)-anchored protein precursor <-> Mannosyl-3-(phosphoethanolaminyl-mannosyl)-glucosaminyl-acylphosphatidylinositol-Protein (M4A) + Glycophosphatidylinositol (GPI) signal sequence (C-terminal peptide)  (cytosol)

17189. MNXR101316_c
   ({[(mannosyl),(phosphoethanolaminyl)]-dimannosyl},{phosphoethanolaminyl})-mannosyl-glucosaminyl-acylphosphatidylinositol-Protein (M4B) + Glycophosphatidylinositol (GPI) signal sequence (C-terminal peptide) <-> ({[(mannosyl),(phosphoethanolaminyl)]-dimannosyl},{phosphoethanolaminyl})-mannosyl-glucosaminyl-acylphosphatidylinositol (M4B) + Glycophosphatidylinositol (GPI)-anchored protein precursor  (cytosol)

17190. MNXR101314_c
   phosphatidylethanolamine + ({[(mannosyl),(phosphoethanolaminyl)]-dimannosyl},{phosphoethanolaminyl})-mannosyl-glucosaminyl-acylphosphatidylinositol (M4B) <-> M LPAREN em RPAREN 3gacpail hs + Diacylglycerol (homo sapiens)  (cytosol)

17191. MNXR100501_c
   phosphatidylethanolamine + Trimannosyl-glucosaminyl-acylphosphatidylinositol (H4) <-> Diacylglycerol (homo sapiens) + Phosphoethanolaminyl-trimannosyl-glucosaminyl-acylphosphatidylinositol (H6')  (cytosol)

17192. MNXR100503_c
   phosphatidylethanolamine + Trimannosyl-glucosaminyl-acylphosphatidylinositol (H4) <-> (dimannosyl),(phosphoethanolaminyl)-mannosyl-glucosylaminyl-acylphosphatidylinositol (H6) + Diacylglycerol (homo sapiens)  (cytosol)

17193. MNXR100523_c
   phosphatidylethanolamine + Phosphoethanolaminyl-trimannosyl-glucosaminyl-acylphosphatidylinositol (H6') <-> Diacylglycerol (homo sapiens) + (phosphoethanolaminyl-mannosyl),(phosphoethanolaminyl)-dimannosyl-glucosaminyl-acylphosphatidylinositol (H7')  (cytosol)

17194. MNXR101318_c
   phosphatidylethanolamine + (trimannosyl),(phosphoethanolaminyl)-mannosyl-glucosaminyl-acylphosphatidylinositol (M4C) <-> ({[(mannosyl),(phosphoethanolaminyl)]-dimannosyl},{phosphoethanolaminyl})-mannosyl-glucosaminyl-acylphosphatidylinositol (M4B) + Diacylglycerol (homo sapiens)  (cytosol)

17195. MNXR102727_c
   1D-myo-inositol 1,4,5-trisphosphate + Diacylglycerol (homo sapiens) <-> Phosphatidylinositol 4,5-bisphosphate (Homo sapiens) + H2O  (cytosol)

17196. MNXR162454_c
   1-Phosphatidyl-1D-Myo-Inositol 5-Phosphate + phosphate <-> Phosphatidylinositol 4,5-bisphosphate (Homo sapiens) + H2O  (cytosol)

17197. MNXR162475_c
   1-Phosphatidyl-1D-Myo-Inositol 5-Phosphate + ATP <-> Phosphatidylinositol 4,5-bisphosphate (Homo sapiens) + ADP  (cytosol)

17198. MNXR189786_c
   Phosphatidylinositol-3,4,5-trisphosphate (Homo sapiens) + H2O <-> Phosphatidylinositol 4,5-bisphosphate (Homo sapiens) + phosphate  (cytosol)

17199. MNXR189804_c
   Phosphatidylinositol-3,4,5-trisphosphate (Homo sapiens) + ADP <-> Phosphatidylinositol 4,5-bisphosphate (Homo sapiens) + ATP  (cytosol)

17200. MNXR189809_c
   1-Phosphatidyl-1D-myo-inositol 4-phosphate (Homo sapiens) + phosphate <-> Phosphatidylinositol 4,5-bisphosphate (Homo sapiens) + H2O  (cytosol)

17201. MNXR189815_c
   1-Phosphatidyl-1D-myo-inositol 4-phosphate (Homo sapiens) + ATP <-> Phosphatidylinositol 4,5-bisphosphate (Homo sapiens) + ADP  (cytosol)

17202. MNXR102790_c
   1-Phosphatidyl-1D-myo-inositol 4-phosphate (Homo sapiens) + H2O <-> 1D-myo-inositol 1,4-bisphosphate + Diacylglycerol (homo sapiens)  (cytosol)

17203. MNXR102794_c
   1D-myo-inositol 1,4-bisphosphate + Diacylglycerol (homo sapiens, C16:0, C18:2) <-> 1-Phosphatidyl-1D-myo-inositol 4-phosphate (homo sapiens, C16:0, C18:2) + H2O  (cytosol)

17204. MNXR102721_c
   1-Phosphatidyl-1D-myo-inositol 4-phosphate (homo sapiens, C16:0, C18:2) + phosphate <-> Phosphatidylinositol 4,5-bisphosphate (homo sapiens, C16:0, C18:2) + H2O  (cytosol)

17205. MNXR102665_c
   Phosphatidylinositol 4,5-bisphosphate (homo sapiens, C16:0, C18:2) + phosphate <-> Pail345p hs 16 0 18 2 + H2O  (cytosol)

17206. MNXR102688_c
   Pail345p hs 16 0 18 2 + ADP <-> Pail34p hs 16 0 18 2 + ATP  (cytosol)

17207. MNXR102750_c
   1-Phosphatidyl-1D-myo-inositol 4-phosphate (homo sapiens, C16:0, C18:2) + ATP <-> Pail34p hs 16 0 18 2 + ADP  (cytosol)

17208. MNXR102770_c
   Phosphatidylinositol 4,5-bisphosphate (homo sapiens, C16:0, C18:2) + ATP <-> Pail345p hs 16 0 18 2 + ADP  (cytosol)

17209. MNXR102731_c
   1D-myo-inositol 1,4,5-trisphosphate + Diacylglycerol (homo sapiens, C16:0, C18:2) <-> Phosphatidylinositol 4,5-bisphosphate (homo sapiens, C16:0, C18:2) + H2O  (cytosol)

17210. MNXR102772_c
   1-Phosphatidyl-1D-myo-inositol 4-phosphate (homo sapiens, C16:0, C18:2) + ATP <-> Phosphatidylinositol 4,5-bisphosphate (homo sapiens, C16:0, C18:2) + ADP  (cytosol)

17211. MNXR102796_c
   1D-myo-inositol 1,4-bisphosphate + Dag hs 18 0 18 0 <-> Pail4p hs 18 0 18 0 + H2O  (cytosol)

17212. MNXR102752_c
   Pail4p hs 18 0 18 0 + ATP <-> Pail34p hs 18 0 18 0 + ADP  (cytosol)

17213. MNXR102690_c
   Pail345p hs 18 0 18 0 + ADP <-> Pail34p hs 18 0 18 0 + ATP  (cytosol)

17214. MNXR102831_c
   Pail hs 18 0 18 0 + ATP <-> Pail4p hs 18 0 18 0 + ADP  (cytosol)

17215. MNXR102798_c
   1D-myo-inositol 1,4-bisphosphate + Dag hs 18 0 18 2 <-> Pail4p hs 18 0 18 2 + H2O  (cytosol)

17216. MNXR102754_c
   Pail4p hs 18 0 18 2 + ATP <-> Pail34p hs 18 0 18 2 + ADP  (cytosol)

17217. MNXR102692_c
   Pail345p hs 18 0 18 2 + ADP <-> Pail34p hs 18 0 18 2 + ATP  (cytosol)

17218. MNXR102833_c
   Pail hs 18 0 18 2 + ATP <-> Pail4p hs 18 0 18 2 + ADP  (cytosol)

17219. MNXR102801_c
   1D-myo-inositol 1,4-bisphosphate + Diacylglycerol (homo sapiens, C18:1, C18:2) <-> 1-Phosphatidyl-1D-myo-inositol 4-phosphate (homo sapiens, C18:1, C18:2) + H2O  (cytosol)

17220. MNXR102723_c
   1-Phosphatidyl-1D-myo-inositol 4-phosphate (homo sapiens, C18:1, C18:2) + phosphate <-> Phosphatidylinositol 4,5-bisphosphate (homo sapiens, C18:1, C18:2) + H2O  (cytosol)

17221. MNXR102672_c
   Phosphatidylinositol 4,5-bisphosphate (homo sapiens, C18:1, C18:2) + phosphate <-> Pail345p hs 18 1 18 2 + H2O  (cytosol)

17222. MNXR102695_c
   Pail345p hs 18 1 18 2 + ADP <-> Pail34p hs 18 1 18 2 + ATP  (cytosol)

17223. MNXR102757_c
   1-Phosphatidyl-1D-myo-inositol 4-phosphate (homo sapiens, C18:1, C18:2) + ATP <-> Pail34p hs 18 1 18 2 + ADP  (cytosol)

17224. MNXR102779_c
   Phosphatidylinositol 4,5-bisphosphate (homo sapiens, C18:1, C18:2) + ATP <-> Pail345p hs 18 1 18 2 + ADP  (cytosol)

17225. MNXR102738_c
   1D-myo-inositol 1,4,5-trisphosphate + Diacylglycerol (homo sapiens, C18:1, C18:2) <-> Phosphatidylinositol 4,5-bisphosphate (homo sapiens, C18:1, C18:2) + H2O  (cytosol)

17226. MNXR102781_c
   1-Phosphatidyl-1D-myo-inositol 4-phosphate (homo sapiens, C18:1, C18:2) + ATP <-> Phosphatidylinositol 4,5-bisphosphate (homo sapiens, C18:1, C18:2) + ADP  (cytosol)

17227. MNXR102813_c
   1-Phosphatidyl-1D-myo-inositol 4-phosphate (homo sapiens, C18:1, C18:2) + H2O <-> Phosphatidylinositol (homo sapiens, C18:1, C18:2) + phosphate  (cytosol)

17228. MNXR102836_c
   1-Phosphatidyl-1D-myo-inositol 4-phosphate (homo sapiens, C18:1, C18:2) + ADP <-> Phosphatidylinositol (homo sapiens, C18:1, C18:2) + ATP  (cytosol)

17229. MNXR102862_c
   1D-myo-inositol 1-phosphate + Diacylglycerol (homo sapiens, C18:1, C18:2) <-> Phosphatidylinositol (homo sapiens, C18:1, C18:2) + H2O  (cytosol)

17230. MNXR96538_c
   CMP + Phosphatidylinositol (homo sapiens, C18:1, C18:2) <-> myo-inositol + CDP diacylglycerol (homo sapiens, C18:1, C18:2)  (cytosol)

17231. MNXR173374_c
   beta-D-glucose + indole-3-acetyl-1D-myo-inositol <-> myo-inositol + 1-O-(indol-3-ylacetyl)-beta-D-glucose  (cytosol)

17232. MNXR173375_c
   alpha-D-glucose + indole-3-acetyl-1D-myo-inositol <-> myo-inositol + 1-O-(indol-3-ylacetyl)-beta-D-glucose  (cytosol)

17233. MNXR174212_c
   CMP + L-1-phosphatidyl-inositols <-> myo-inositol + CDPDIACYLGLYCEROL  (cytosol)

17234. MNXR175580_c
   H(+) + NADH + scyllo-inosine <-> myo-inositol + NAD(+)  (cytosol)

17235. MNXR179156_c
   CMP + Phosphatidylinositol <-> myo-inositol + cdpdag_BS  (cytosol)

17236. MNXR179379_c
   D-glucuronate <-> myo-inositol + O2  (cytosol)

17237. MNXR180438_c
   D-glucose 6-phosphate + H2O <-> myo-inositol + phosphate  (cytosol)

17238. MNXR180439_c
   diphosphate + CMP + 2 CoA + Phosphatidylinositol <-> CTP + myo-inositol + 2 Carbon + sn-glycerol 3-phosphate + H2O  (cytosol)

17239. MNXR130082_c
   CTP + [Protein-PII] <-> diphosphate + Cytidyl-[protein-PII]  (cytosol)

17240. MNXR131117_c
   CTP + 1,2-di-(9Z-octadecenoyl)-sn-glycerol <-> dioleoyl phosphatidic acid + chlordiazepoxide  (cytosol)

17241. MNXR127550_c
   dioleoyl phosphatidic acid + ADP <-> H(+) + ATP + 1,2-di-(9Z-octadecenoyl)-sn-glycerol  (cytosol)

17242. MNXR131116_c
   dioleoyl phosphatidic acid + dCDP <-> H(+) + dCTP + 1,2-di-(9Z-octadecenoyl)-sn-glycerol  (cytosol)

17243. MNXR129749_c
   H(+) + dCDP + N-phosphocreatine <-> dCTP + creatine  (cytosol)

17244. MNXR131974_c
   CTP + L-1,4-dithiothreitol <-> (4R,5R)-1,2-dithiane-4,5-diol + dCTP + H2O  (cytosol)

17245. MNXR108323_c
   (4R,5R)-1,2-dithiane-4,5-diol + Vitamin K + H2O <-> Vitamin K epoxide + L-1,4-dithiothreitol  (cytosol)

17246. MNXR129881_c
   (4R,5R)-1,2-dithiane-4,5-diol + dUMP + bromide <-> 5-Bromo-dUMP + L-1,4-dithiothreitol  (cytosol)

17247. MNXR131759_c
   2 mercaptoethanol + 5-Bromo-dUMP <-> 2,2'-dithiodiethanol + dUMP + bromide  (cytosol)

17248. MNXR123277_c
   2 mercaptoethanol + glutathione disulfide <-> 2,2'-dithiodiethanol + 2 glutathione  (cytosol)

17249. MNXR129410_c
   2 mercaptoethanol + NADP(+) <-> H(+) + 2,2'-dithiodiethanol + NADPH  (cytosol)

17250. MNXR187295_c
   2 mercaptoethanol <-> 2,2'-dithiodiethanol + 2 glutathione  (cytosol)

17251. MNXR117776_c
   H(+) + NADPH + selenodiglutathione <-> glutathione + NADP(+) + glutathioselenol  (cytosol)

17252. MNXR118720_c
   D-cystine + 2 glutathione <-> 2 D-cysteine + glutathione disulfide  (cytosol)

17253. MNXR173315_c
   D-cysteine <-> D-serine  (cytosol)

17254. MNXR113010_c
   D-alanine + ATP + D-serine <-> H(+) + ADP + D-alanyl-D-serine + phosphate  (cytosol)

17255. MNXR133338_c
   D-alanine + D-serine <-> D-alanyl-D-serine + H2O  (cytosol)

17256. MNXR133957_c
   H(+) + UDPMurNAc(oyl-L-Ala-gamma-D-Glu-L-Lys-D-Ala-D-Ser) + ADP + phosphate <-> ATP + D-alanyl-D-serine + UDP-N-acetyl-alpha-muramoyl-L-alanyl-D-alpha-glutamyl-L-lysine  (cytosol)